SRR9274607.asm1 (Gibbons-Lab/2021_microbiome_course_data): Citric Acid Cycle
Organism: an organism or community that the file does not name
16 reactions and 21 genes.
The model file names no subsystems; reactions are grouped by the subsystem or pathway that their identifiers have in BiGG, VMH, KEGG or MetaCyc, so a group may be only a fragment of its pathway.

1. Oxoglutarate dehydrogenase (dihydrolipoamide S-succinyltransferase), EC 2.3.1.61
   CoA + S Succinyldihydrolipoamide → Dihydrolipoamide + Succinyl-CoA  (cytosol)
   Genes: k141_1319_124

2. Succinyl-CoA synthetase (ADP-forming), EC 6.2.1.5
   ATP + CoA + Succinate ⇌ ADP + Phosphate + Succinyl-CoA  (cytosol)
   Genes: k141_564_13 or (k141_845_125 and k141_845_126)

3. FRD, EC 1.3.5.1
   FADH2 + Fumarate → FAD + Succinate  (cytosol)
   Genes: k141_564_9

4. Fumarate reductase
   Fumarate + Menaquinol 8 → Menaquinone 8 + Succinate  (cytosol)
   Genes: k141_564_9

5. Fumarate reductase, EC 1.3.99.1
   2-Demethylmenaquinol 8 + Fumarate → 2-Demethylmenaquinone 8 + Succinate  (cytosol)
   Genes: k141_564_9

6. Fumarase, EC 4.2.1.2
   Fumarate + H2O ⇌ L-Malate  (cytosol)
   Genes: k141_1358_1 or k141_366_6

7. Malate dehydrogenase, EC 1.1.1.299, 1.1.1.37
   L-Malate + NAD+ ⇌ H+ + NADH + Oxaloacetate  (cytosol)
   Genes: k141_1861_38

8. Citrate synthase, EC 2.3.3.1, 2.3.3.16, 2.3.3.3
   Acetyl-CoA + H2O + Oxaloacetate → Citrate + CoA + H+  (cytosol)
   Genes: k141_844_83

9. Aconitate hydratase, EC 4.2.1.3
   Citrate ⇌ Isocitrate  (cytosol)
   Genes: k141_844_85 or (k141_882_3 and k141_882_4)

10. Aconitase (half-reaction B, Isocitrate hydro-lyase), EC 4.2.1.3
   Cis-Aconitate + H2O ⇌ Isocitrate  (cytosol)
   Genes: k141_844_85

11. Isocitrate dehydrogenase (NADP), EC 1.1.1.42
   Isocitrate + NADP+ ⇌ 2-Oxoglutarate + CO2 + NADPH  (cytosol)
   Genes: k141_844_84

12. 2-Oxogluterate dehydrogenase, EC 1.2.1.52, 1.2.4.2, 1.8.1.4, 2.3.1.61
   2-Oxoglutarate + CoA + NAD+ → CO2 + NADH + Succinyl-CoA  (cytosol)
   Genes: k141_1150_3 or k141_564_11 or (k141_1319_124 and k141_564_11) or (k141_1319_126 and k141_564_11)

13. MNXR84838
   2-Oxoglutarate + CoA + 2 Oxidized ferredoxin → CO2 + 2 Reduced ferredoxin + H+ + Succinyl-CoA  (cytosol)
   Genes: k141_752_89 and k141_752_90

14. 2 oxoglutarate decarboxylase, EC 4.1.1.71
   2-Oxoglutarate + H+ → CO2 + Succinic semialdehyde  (cytosol)
   Genes: k141_30_12 or k141_614_118

15. Aconitase (half-reaction A, Citrate hydro-lyase), EC 4.2.1.3
   Citrate ⇌ Cis-Aconitate + H2O  (cytosol)
   Genes: k141_844_85

16. Succinate dehydrogenase, EC 1.3.5.1
   FADH2 + Fumarate → FAD + Succinate  (cytosol)
   Genes: k141_1743_43 or k141_564_9

Genes: k141_844_85, k141_882_3, k141_882_4, k141_1150_3, k141_564_11, k141_1319_124, k141_1319_126, k141_844_83, k141_564_9, k141_1358_1, k141_366_6, k141_844_84, k141_752_89, k141_752_90, k141_1861_38, k141_30_12, k141_614_118, k141_1743_43, k141_564_13, k141_845_125, k141_845_126